Transport reactions in Homo sapiens (part 9 of 22)
Subsystem of blankName (saracardoso/Metabolic_Models), a genome-scale metabolic model of Homo sapiens. It holds 4034 reactions and 586 genes.

1282. Palmitate Er Export
   palmitate [endoplasmic reticulum] -> palmitate [cytosol]
   MetaNetX MNXR99101 Closed in the default model.

1283. MAR00224
   ATP [cytosol] + H2O [cytosol] + palmitate [cytosol] -> ADP [cytosol] + H+ [cytosol] + palmitate [extracellular] + Pi [cytosol]
   Genes: ABCA1
   Evidence: PMID 16858612
   MetaNetX MNXR105487 Closed in the default model.

1284. MAR00216
   palmitate [extracellular] -> palmitate [cytosol]
   Genes: SLC27A6 or FABP3 or SLC27A1 or CD36 or SLC27A3 or FABP2 or FABP1 or FABP7 or FABP5 or SLC27A4 or FABP6 or FABP4 or FABP12 or FABP9
   Evidence: PMID 12883891, 12856180, 11023036, 1554704, 18021224, 4553030, 793184, 8725559, 8781017, 12739169
   MetaNetX MNXR99101 Closed in the default model.

1285. ATP-Binding Cassette (ABC) Tcdb:3.A.1.203.3
   ATP [cytosol] + H2O [cytosol] + palmitate [cytosol] -> ADP [cytosol] + H+ [cytosol] + palmitate [peroxisome] + Pi [cytosol]
   Genes: ABCD1
   Evidence: PMID 18619829
   MetaNetX MNXR105487

1286. MAR09678
   palmitate [peroxisome] -> palmitate [cytosol]

1287. MAR08939, EC 6.2.1.-
   Na+ [extracellular] + palmitate [extracellular] -> Na+ [cytosol] + palmitate [cytosol]
   Genes: SLC27A6 or SLC27A1 or SLC27A3 or SLC27A4
   MetaNetX MNXR99452 Closed in the default model.

1288. Transport of Hexadecanoate
   ATP [cytosol] + CoA [cytosol] + palmitate [extracellular] -> AMP [cytosol] + palmitoyl-CoA [cytosol] + PPi [cytosol]
   Genes: SLC27A4
   Evidence: PMID 10518211, 20086080, 12856180, 26635907
   MetaNetX MNXR102341 Closed in the default model.

1289. MAR03011
   ATP [cytosol] + H2O [cytosol] + palmitoyl-CoA [cytosol] -> ADP [cytosol] + H+ [cytosol] + palmitoyl-CoA [peroxisome] + Pi [cytosol]
   Genes: IDH3G or PDZD4 or ABCD1 or SLC6A8 or PNCK or DUSP9 or SSR4 or SRPK3 or BCAP31 or PLXNB3 or L1CAM
   Evidence: PMID 18619829 Closed in the default model.

1290. Fatty Acid Intracellular Transport
   palmitoyl-CoA [cytosol] -> palmitoyl-CoA [peroxisome]
   MetaNetX MNXR103046 Closed in the default model.

1291. Transport of Palmitoyl Coenzyme A
   2 palmitoyl-CoA [cytosol] -> 2 palmitoyl-CoA [endoplasmic reticulum]
   Genes: FABP1
   Evidence: PMID 9555061, 18511927, 9054409, 9082452, 19019918
   MetaNetX MNXR103046 Closed in the default model.

1292. MAR00225
   palmitolate [extracellular] -> palmitolate [cytosol]
   Genes: SLC27A6 or FABP3 or SLC27A1 or CD36 or SLC27A3 or FABP2 or FABP1 or FABP7 or FABP5 or SLC27A4 or FABP6 or FABP4 or FABP12 or FABP9
   Evidence: PMID 12856180, 12883891, 11023036, 1554704, 18021224, 4553030, 793184, 8725559, 8781017, 12739169
   MetaNetX MNXR99102 Closed in the default model.

1293. MAR00231
   ATP [cytosol] + H2O [cytosol] + palmitolate [cytosol] -> ADP [cytosol] + H+ [cytosol] + palmitolate [extracellular] + Pi [cytosol]
   Genes: ABCA1
   Evidence: PMID 16858612
   MetaNetX MNXR105495 Closed in the default model.

1294. MAR06270
   prostaglandin F1alpha [cytosol] -> prostaglandin F1alpha [extracellular]
   Genes: SLC22A10
   Evidence: PMID 12883891, 12856180, 11023036, 1554704, 18021224, 4553030, 793184, 8725559, 8781017, 12739169
   MetaNetX MNXR106249 Closed in the default model.

1295. MAR06196
   glutathionyl-leukotriene C4 [cytosol] + HCO3- [cytosol] + prostaglandin F1alpha [extracellular] -> glutathionyl-leukotriene C4 [extracellular] + HCO3- [extracellular] + prostaglandin F1alpha [cytosol]
   Genes: SLCO1B1
   Evidence: PMID 14579113, 11076396
   MetaNetX MNXR106187 Closed in the default model.

1296. MAR06197
   HCO3- [cytosol] + prostaglandin F1alpha [extracellular] + S-glutathionyl-2-4-dinitrobenzene [cytosol] -> HCO3- [extracellular] + prostaglandin F1alpha [cytosol] + S-glutathionyl-2-4-dinitrobenzene [extracellular]
   Genes: SLCO1B1
   Evidence: PMID 14579113, 11076396
   MetaNetX MNXR106188 Closed in the default model.

1297. MAR06198
   HCO3- [cytosol] + prostaglandin F1alpha [extracellular] + S-glutathionyl-ethacrynic acid [cytosol] -> HCO3- [extracellular] + prostaglandin F1alpha [cytosol] + S-glutathionyl-ethacrynic acid [extracellular]
   Genes: SLCO1B1
   Evidence: PMID 14579113, 11076396
   MetaNetX MNXR106189 Closed in the default model.

1298. MAR01331
   prostaglandin D2 [cytosol] <-> prostaglandin D2 [endoplasmic reticulum]
   Rhea 50979, 50976

1299. MAR06262
   prostaglandin B2 [cytosol] -> prostaglandin B2 [extracellular]
   Genes: SLC22A10
   Evidence: PMID 12883891, 12856180, 11023036, 1554704, 18021224, 4553030, 793184, 8725559, 8781017, 12739169
   MetaNetX MNXR106241 Closed in the default model.

1300. MAR06172
   glutathionyl-leukotriene C4 [cytosol] + HCO3- [cytosol] + prostaglandin B2 [extracellular] -> glutathionyl-leukotriene C4 [extracellular] + HCO3- [extracellular] + prostaglandin B2 [cytosol]
   Genes: SLCO1B1
   Evidence: PMID 14579113, 11076396
   MetaNetX MNXR106163 Closed in the default model.

1301. MAR06173
   HCO3- [cytosol] + prostaglandin B2 [extracellular] + S-glutathionyl-2-4-dinitrobenzene [cytosol] -> HCO3- [extracellular] + prostaglandin B2 [cytosol] + S-glutathionyl-2-4-dinitrobenzene [extracellular]
   Genes: SLCO1B1
   Evidence: PMID 14579113, 11076396
   MetaNetX MNXR106164 Closed in the default model.

1302. MAR06174
   HCO3- [cytosol] + prostaglandin B2 [extracellular] + S-glutathionyl-ethacrynic acid [cytosol] -> HCO3- [extracellular] + prostaglandin B2 [cytosol] + S-glutathionyl-ethacrynic acid [extracellular]
   Genes: SLCO1B1
   Evidence: PMID 14579113, 11076396
   MetaNetX MNXR106165 Closed in the default model.

1303. MAR06259
   prostaglandin A1 [cytosol] -> prostaglandin A1 [extracellular]
   Genes: SLC22A10
   Evidence: PMID 12883891, 12856180, 11023036, 1554704, 18021224, 4553030, 793184, 8725559, 8781017, 12739169
   MetaNetX MNXR106238 Closed in the default model.

1304. MAR06164
   HCO3- [cytosol] + prostaglandin A1 [extracellular] + S-glutathionyl-2-4-dinitrobenzene [cytosol] -> HCO3- [extracellular] + prostaglandin A1 [cytosol] + S-glutathionyl-2-4-dinitrobenzene [extracellular]
   Genes: SLCO1B1
   Evidence: PMID 14579113, 11076396
   MetaNetX MNXR106155 Closed in the default model.

1305. MAR06165
   HCO3- [cytosol] + prostaglandin A1 [extracellular] + S-glutathionyl-ethacrynic acid [cytosol] -> HCO3- [extracellular] + prostaglandin A1 [cytosol] + S-glutathionyl-ethacrynic acid [extracellular]
   Genes: SLCO1B1
   Evidence: PMID 14579113, 11076396
   MetaNetX MNXR106156 Closed in the default model.

1306. MAR06224
   GSH [cytosol] + HCO3- [cytosol] + prostaglandin A1 [extracellular] -> GSH [extracellular] + HCO3- [extracellular] + prostaglandin A1 [cytosol]
   Genes: SLCO2A1
   Evidence: PMID 11076394, 11076396, 14579113
   MetaNetX MNXR106216 Closed in the default model.

1307. MAR06256
   leukotriene F4 [cytosol] -> leukotriene F4 [extracellular]
   Genes: SLC22A10
   Evidence: PMID 12883891, 12856180, 11023036, 1554704, 18021224, 4553030, 793184, 8725559, 8781017, 12739169 Closed in the default model.

1308. MAR06158
   HCO3- [cytosol] + leukotriene F4 [extracellular] + S-glutathionyl-2-4-dinitrobenzene [cytosol] -> HCO3- [extracellular] + leukotriene F4 [cytosol] + S-glutathionyl-2-4-dinitrobenzene [extracellular]
   Genes: SLCO1B1
   Evidence: PMID 14579113, 11076396
   MetaNetX MNXR106149 Closed in the default model.

1309. MAR06159
   HCO3- [cytosol] + leukotriene F4 [extracellular] + S-glutathionyl-ethacrynic acid [cytosol] -> HCO3- [extracellular] + leukotriene F4 [cytosol] + S-glutathionyl-ethacrynic acid [extracellular]
   Genes: SLCO1B1
   Evidence: PMID 14579113, 11076396
   MetaNetX MNXR106150 Closed in the default model.

1310. MAR06223
   GSH [cytosol] + HCO3- [cytosol] + leukotriene F4 [extracellular] -> GSH [extracellular] + HCO3- [extracellular] + leukotriene F4 [cytosol]
   Genes: SLCO2A1
   Evidence: PMID 11076394, 11076396, 14579113
   MetaNetX MNXR106215 Closed in the default model.

1311. MAR05443
   ATP [cytosol] + glutathionyl-leukotriene C4 [cytosol] + H2O [cytosol] -> ADP [cytosol] + glutathionyl-leukotriene C4 [extracellular] + H+ [cytosol] + Pi [cytosol]
   Genes: ABCC5
   MetaNetX MNXR105501 Closed in the default model.

1312. MAR06123
   arachidonate [extracellular] + glutathionyl-leukotriene C4 [cytosol] + HCO3- [cytosol] -> arachidonate [cytosol] + glutathionyl-leukotriene C4 [extracellular] + HCO3- [extracellular]
   Genes: SLCO1B1
   Evidence: PMID 14579113, 11076396
   MetaNetX MNXR106115 Closed in the default model.

1313. MAR00411
   arachidonate [cytosol] + ATP [cytosol] + H2O [cytosol] -> ADP [cytosol] + arachidonate [extracellular] + H+ [cytosol] + Pi [cytosol]
   Genes: ABCA1
   Evidence: PMID 16858612
   MetaNetX MNXR105486 Closed in the default model.

1314. MAR00408
   arachidonate [extracellular] -> arachidonate [cytosol]
   Genes: SLC27A6 or FABP3 or SLC27A1 or CD36 or SLC27A3 or FABP2 or FABP1 or FABP7 or FABP5 or SLC27A4 or FABP6 or FABP4 or FABP12 or FABP9
   Evidence: PMID 12883891, 12856180, 11023036, 1554704, 18021224, 4553030, 793184, 8725559, 8781017, 12739169
   MetaNetX MNXR95918

1315. MAR00984
   arachidonate [cytosol] <-> arachidonate [nucleus]

1316. ATP-Binding Cassette (ABC) Tcdb:3.A.1.203.3
   arachidonate [cytosol] + ATP [cytosol] + H2O [cytosol] -> ADP [cytosol] + arachidonate [peroxisome] + H+ [cytosol] + Pi [cytosol]
   Genes: ABCD1
   Evidence: PMID 18619829
   MetaNetX MNXR105486

1317. MAR06124
   arachidonate [extracellular] + HCO3- [cytosol] + S-glutathionyl-2-4-dinitrobenzene [cytosol] -> arachidonate [cytosol] + HCO3- [extracellular] + S-glutathionyl-2-4-dinitrobenzene [extracellular]
   Genes: SLCO1B1
   Evidence: PMID 14579113, 11076396
   MetaNetX MNXR106116 Closed in the default model.

1318. MAR06125
   arachidonate [extracellular] + HCO3- [cytosol] + S-glutathionyl-ethacrynic acid [cytosol] -> arachidonate [cytosol] + HCO3- [extracellular] + S-glutathionyl-ethacrynic acid [extracellular]
   Genes: SLCO1B1
   Evidence: PMID 14579113, 11076396
   MetaNetX MNXR106117 Closed in the default model.

1319. MAR06218
   arachidonate [extracellular] + GSH [cytosol] + HCO3- [cytosol] -> arachidonate [cytosol] + GSH [extracellular] + HCO3- [extracellular]
   Genes: SLCO2A1
   Evidence: PMID 11076394, 11076396, 14579113
   MetaNetX MNXR106210 Closed in the default model.

1320. MAR08943, EC 6.2.1.-
   arachidonate [extracellular] + Na+ [extracellular] -> arachidonate [cytosol] + Na+ [cytosol]
   Genes: SLC27A6 or SLC27A1 or SLC27A3 or SLC27A4
   MetaNetX MNXR99456 Closed in the default model.

1321. Arachidonate (N-C18:1) Transport by FATP
   arachidonate [extracellular] + ATP [cytosol] + CoA [cytosol] -> AMP [cytosol] + arachidonyl-CoA [cytosol] + PPi [cytosol]
   Genes: SLC27A1 or SLC27A4

1322. MAR03014
   arachidonyl-CoA [cytosol] + ATP [cytosol] + H2O [cytosol] -> ADP [cytosol] + arachidonyl-CoA [peroxisome] + H+ [cytosol] + Pi [cytosol]
   Genes: IDH3G or PDZD4 or ABCD1 or SLC6A8 or PNCK or DUSP9 or SSR4 or SRPK3 or BCAP31 or PLXNB3 or L1CAM
   Evidence: PMID 18619829
   MetaNetX MNXR106315 Closed in the default model.

1323. Fatty Acid Intracellular Transport, EC 2.3.1.21
   arachidonyl-CoA [cytosol] <-> arachidonyl-CoA [peroxisome]
   MetaNetX MNXR95917

1324. MAR06130
   estrone 3-sulfate [extracellular] + glutathionyl-leukotriene C4 [cytosol] + HCO3- [cytosol] -> estrone 3-sulfate [cytosol] + glutathionyl-leukotriene C4 [extracellular] + HCO3- [extracellular]
   Genes: SLCO1B1
   Evidence: PMID 14579113, 11076396
   MetaNetX MNXR106121 Closed in the default model.

1325. MAR07944
   estrone 3-sulfate [cytosol] -> estrone 3-sulfate [endoplasmic reticulum] Closed in the default model.

1326. Estrone-Sulphate Transport by ABCa11
   ATP [cytosol] + estrone 3-sulfate [cytosol] + H2O [cytosol] -> ADP [cytosol] + estrone 3-sulfate [extracellular] + H+ [cytosol] + Pi [cytosol]
   Genes: ABCC11
   Rhea 61349, 61348 Closed in the default model.

1327. MAR06129
   estrone 3-sulfate [extracellular] + HCO3- [cytosol] -> estrone 3-sulfate [cytosol] + HCO3- [extracellular]
   Genes: SLCO1A2 or SLCO4A1 or SLCO1B3 or SLCO1B1 or SLCO2B1 or SLCO1C1 or SLCO3A1
   MetaNetX MNXR97961

1328. MAR06131
   estrone 3-sulfate [extracellular] + HCO3- [cytosol] + S-glutathionyl-2-4-dinitrobenzene [cytosol] -> estrone 3-sulfate [cytosol] + HCO3- [extracellular] + S-glutathionyl-2-4-dinitrobenzene [extracellular]
   Genes: SLCO1B1
   Evidence: PMID 14579113, 11076396
   MetaNetX MNXR106122 Closed in the default model.

1329. MAR06132
   estrone 3-sulfate [extracellular] + HCO3- [cytosol] + S-glutathionyl-ethacrynic acid [cytosol] -> estrone 3-sulfate [cytosol] + HCO3- [extracellular] + S-glutathionyl-ethacrynic acid [extracellular]
   Genes: SLCO1B1
   Evidence: PMID 14579113, 11076396
   MetaNetX MNXR106123 Closed in the default model.

1330. MAR06248
   estrone 3-sulfate [extracellular] -> estrone 3-sulfate [cytosol]
   Genes: SLCO2B1
   Evidence: PMID 12883891, 12856180, 11023036, 1554704, 18021224, 4553030, 793184, 8725559, 8781017, 12739169
   MetaNetX MNXR106234 Closed in the default model.

1331. MAR07946
   estrone 3-sulfate [extracellular] + 2 Na+ [extracellular] -> estrone 3-sulfate [cytosol] + 2 Na+ [cytosol]
   Genes: SLC10A1 or SLC10A2
   MetaNetX MNXR97964 Closed in the default model.

1332. Estrone-Sulphate Transport by ABCa8
   ATP [cytosol] + estrone 3-sulfate [extracellular] + H2O [cytosol] -> ADP [cytosol] + estrone 3-sulfate [cytosol] + H+ [cytosol] + Pi [cytosol]
   Genes: ABCA8
   Rhea 65957, 65956 Closed in the default model.

1333. MAR06148
   glutathionyl-leukotriene C4 [cytosol] + HCO3- [cytosol] + leukotriene A4 [extracellular] -> glutathionyl-leukotriene C4 [extracellular] + HCO3- [extracellular] + leukotriene A4 [cytosol]
   Genes: SLCO1B1
   Evidence: PMID 14579113, 11076396
   MetaNetX MNXR106139 Closed in the default model.

1334. MAR06254
   leukotriene A4 [cytosol] -> leukotriene A4 [extracellular]
   Genes: SLC22A10
   Evidence: PMID 12883891, 12856180, 11023036, 1554704, 18021224, 4553030, 793184, 8725559, 8781017, 12739169 Closed in the default model.

1335. MAR06149
   HCO3- [cytosol] + leukotriene A4 [extracellular] + S-glutathionyl-2-4-dinitrobenzene [cytosol] -> HCO3- [extracellular] + leukotriene A4 [cytosol] + S-glutathionyl-2-4-dinitrobenzene [extracellular]
   Genes: SLCO1B1
   Evidence: PMID 14579113, 11076396
   MetaNetX MNXR106140 Closed in the default model.

1336. MAR01094
   leukotriene A4 [cytosol] <-> leukotriene A4 [nucleus]

1337. MAR08914
   leukotriene A4 [cytosol] -> leukotriene A4 [endoplasmic reticulum]
   MetaNetX MNXR101044 Closed in the default model.

1338. MAR06150
   HCO3- [cytosol] + leukotriene A4 [extracellular] + S-glutathionyl-ethacrynic acid [cytosol] -> HCO3- [extracellular] + leukotriene A4 [cytosol] + S-glutathionyl-ethacrynic acid [extracellular]
   Genes: SLCO1B1
   Evidence: PMID 14579113, 11076396
   MetaNetX MNXR106141 Closed in the default model.

1339. MAR06221
   GSH [cytosol] + HCO3- [cytosol] + leukotriene A4 [extracellular] -> GSH [extracellular] + HCO3- [extracellular] + leukotriene A4 [cytosol]
   Genes: SLCO2A1
   Evidence: PMID 11076394, 11076396, 14579113
   MetaNetX MNXR106213 Closed in the default model.

1340. MAR06151
   glutathionyl-leukotriene C4 [cytosol] + HCO3- [cytosol] + leukotriene B4 [extracellular] -> glutathionyl-leukotriene C4 [extracellular] + HCO3- [extracellular] + leukotriene B4 [cytosol]
   Genes: SLCO1B1
   Evidence: PMID 14579113, 11076396
   MetaNetX MNXR106142 Closed in the default model.

1341. MAR06255
   leukotriene B4 [cytosol] <-> leukotriene B4 [extracellular]
   Genes: SLC22A10
   Evidence: PMID 12883891, 12856180, 11023036, 1554704, 18021224, 4553030, 793184, 8725559, 8781017, 12739169

1342. MAR06152
   HCO3- [cytosol] + leukotriene B4 [extracellular] + S-glutathionyl-2-4-dinitrobenzene [cytosol] -> HCO3- [extracellular] + leukotriene B4 [cytosol] + S-glutathionyl-2-4-dinitrobenzene [extracellular]
   Genes: SLCO1B1
   Evidence: PMID 14579113, 11076396
   MetaNetX MNXR106143 Closed in the default model.

1343. MAR01104
   leukotriene B4 [cytosol] <-> leukotriene B4 [peroxisome]

1344. MAR08915
   leukotriene B4 [cytosol] <-> leukotriene B4 [endoplasmic reticulum]
   MetaNetX MNXR101045

1345. MAR06153
   HCO3- [cytosol] + leukotriene B4 [extracellular] + S-glutathionyl-ethacrynic acid [cytosol] -> HCO3- [extracellular] + leukotriene B4 [cytosol] + S-glutathionyl-ethacrynic acid [extracellular]
   Genes: SLCO1B1
   Evidence: PMID 14579113, 11076396
   MetaNetX MNXR106144 Closed in the default model.

1346. MAR06222
   GSH [cytosol] + HCO3- [cytosol] + leukotriene B4 [extracellular] -> GSH [extracellular] + HCO3- [extracellular] + leukotriene B4 [cytosol]
   Genes: SLCO2A1
   Evidence: PMID 11076394, 11076396, 14579113
   MetaNetX MNXR106214 Closed in the default model.

1347. MAR06169
   glutathionyl-leukotriene C4 [cytosol] + HCO3- [cytosol] + prostaglandin B1 [extracellular] -> glutathionyl-leukotriene C4 [extracellular] + HCO3- [extracellular] + prostaglandin B1 [cytosol]
   Genes: SLCO1B1
   Evidence: PMID 14579113, 11076396
   MetaNetX MNXR106160 Closed in the default model.

1348. MAR06261
   prostaglandin B1 [cytosol] -> prostaglandin B1 [extracellular]
   Genes: SLC22A10
   Evidence: PMID 12883891, 12856180, 11023036, 1554704, 18021224, 4553030, 793184, 8725559, 8781017, 12739169
   MetaNetX MNXR106240 Closed in the default model.

1349. MAR06170
   HCO3- [cytosol] + prostaglandin B1 [extracellular] + S-glutathionyl-2-4-dinitrobenzene [cytosol] -> HCO3- [extracellular] + prostaglandin B1 [cytosol] + S-glutathionyl-2-4-dinitrobenzene [extracellular]
   Genes: SLCO1B1
   Evidence: PMID 14579113, 11076396
   MetaNetX MNXR106161 Closed in the default model.

1350. MAR06171
   HCO3- [cytosol] + prostaglandin B1 [extracellular] + S-glutathionyl-ethacrynic acid [cytosol] -> HCO3- [extracellular] + prostaglandin B1 [cytosol] + S-glutathionyl-ethacrynic acid [extracellular]
   Genes: SLCO1B1
   Evidence: PMID 14579113, 11076396
   MetaNetX MNXR106162 Closed in the default model.

1351. MAR06226
   GSH [cytosol] + HCO3- [cytosol] + prostaglandin B1 [extracellular] -> GSH [extracellular] + HCO3- [extracellular] + prostaglandin B1 [cytosol]
   Genes: SLCO2A1
   Evidence: PMID 11076394, 11076396, 14579113
   MetaNetX MNXR106218 Closed in the default model.

1352. MAR06175
   glutathionyl-leukotriene C4 [cytosol] + HCO3- [cytosol] + prostaglandin C1 [extracellular] -> glutathionyl-leukotriene C4 [extracellular] + HCO3- [extracellular] + prostaglandin C1 [cytosol]
   Genes: SLCO1B1
   Evidence: PMID 14579113, 11076396
   MetaNetX MNXR106166 Closed in the default model.

1353. MAR06263
   prostaglandin C1 [cytosol] -> prostaglandin C1 [extracellular]
   Genes: SLC22A10
   Evidence: PMID 12883891, 12856180, 11023036, 1554704, 18021224, 4553030, 793184, 8725559, 8781017, 12739169
   MetaNetX MNXR106242 Closed in the default model.

1354. MAR06176
   HCO3- [cytosol] + prostaglandin C1 [extracellular] + S-glutathionyl-2-4-dinitrobenzene [cytosol] -> HCO3- [extracellular] + prostaglandin C1 [cytosol] + S-glutathionyl-2-4-dinitrobenzene [extracellular]
   Genes: SLCO1B1
   Evidence: PMID 14579113, 11076396
   MetaNetX MNXR106167 Closed in the default model.

1355. MAR06177
   HCO3- [cytosol] + prostaglandin C1 [extracellular] + S-glutathionyl-ethacrynic acid [cytosol] -> HCO3- [extracellular] + prostaglandin C1 [cytosol] + S-glutathionyl-ethacrynic acid [extracellular]
   Genes: SLCO1B1
   Evidence: PMID 14579113, 11076396
   MetaNetX MNXR106168 Closed in the default model.

1356. MAR06228
   GSH [cytosol] + HCO3- [cytosol] + prostaglandin C1 [extracellular] -> GSH [extracellular] + HCO3- [extracellular] + prostaglandin C1 [cytosol]
   Genes: SLCO2A1
   Evidence: PMID 11076394, 11076396, 14579113
   MetaNetX MNXR106220 Closed in the default model.

1357. MAR06178
   glutathionyl-leukotriene C4 [cytosol] + HCO3- [cytosol] + prostaglandin C2 [extracellular] -> glutathionyl-leukotriene C4 [extracellular] + HCO3- [extracellular] + prostaglandin C2 [cytosol]
   Genes: SLCO1B1
   Evidence: PMID 14579113, 11076396
   MetaNetX MNXR106169 Closed in the default model.

1358. MAR06264
   prostaglandin C2 [cytosol] -> prostaglandin C2 [extracellular]
   Genes: SLC22A10
   Evidence: PMID 12883891, 12856180, 11023036, 1554704, 18021224, 4553030, 793184, 8725559, 8781017, 12739169
   MetaNetX MNXR106243 Closed in the default model.

1359. MAR06179
   HCO3- [cytosol] + prostaglandin C2 [extracellular] + S-glutathionyl-2-4-dinitrobenzene [cytosol] -> HCO3- [extracellular] + prostaglandin C2 [cytosol] + S-glutathionyl-2-4-dinitrobenzene [extracellular]
   Genes: SLCO1B1
   Evidence: PMID 14579113, 11076396
   MetaNetX MNXR106170 Closed in the default model.

1360. MAR06180
   HCO3- [cytosol] + prostaglandin C2 [extracellular] + S-glutathionyl-ethacrynic acid [cytosol] -> HCO3- [extracellular] + prostaglandin C2 [cytosol] + S-glutathionyl-ethacrynic acid [extracellular]
   Genes: SLCO1B1
   Evidence: PMID 14579113, 11076396
   MetaNetX MNXR106171 Closed in the default model.

1361. MAR06229
   GSH [cytosol] + HCO3- [cytosol] + prostaglandin C2 [extracellular] -> GSH [extracellular] + HCO3- [extracellular] + prostaglandin C2 [cytosol]
   Genes: SLCO2A1
   Evidence: PMID 11076394, 11076396, 14579113
   MetaNetX MNXR106221 Closed in the default model.

1362. MAR06181
   glutathionyl-leukotriene C4 [cytosol] + HCO3- [cytosol] + prostaglandin D1 [extracellular] -> glutathionyl-leukotriene C4 [extracellular] + HCO3- [extracellular] + prostaglandin D1 [cytosol]
   Genes: SLCO1B1
   Evidence: PMID 14579113, 11076396
   MetaNetX MNXR106172 Closed in the default model.

1363. MAR06265
   prostaglandin D1 [cytosol] -> prostaglandin D1 [extracellular]
   Genes: SLC22A10
   Evidence: PMID 12883891, 12856180, 11023036, 1554704, 18021224, 4553030, 793184, 8725559, 8781017, 12739169
   MetaNetX MNXR106244 Closed in the default model.

1364. MAR06182
   HCO3- [cytosol] + prostaglandin D1 [extracellular] + S-glutathionyl-2-4-dinitrobenzene [cytosol] -> HCO3- [extracellular] + prostaglandin D1 [cytosol] + S-glutathionyl-2-4-dinitrobenzene [extracellular]
   Genes: SLCO1B1
   Evidence: PMID 14579113, 11076396
   MetaNetX MNXR106173 Closed in the default model.

1365. MAR06183
   HCO3- [cytosol] + prostaglandin D1 [extracellular] + S-glutathionyl-ethacrynic acid [cytosol] -> HCO3- [extracellular] + prostaglandin D1 [cytosol] + S-glutathionyl-ethacrynic acid [extracellular]
   Genes: SLCO1B1
   Evidence: PMID 14579113, 11076396
   MetaNetX MNXR106174 Closed in the default model.

1366. MAR06230
   GSH [cytosol] + HCO3- [cytosol] + prostaglandin D1 [extracellular] -> GSH [extracellular] + HCO3- [extracellular] + prostaglandin D1 [cytosol]
   Genes: SLCO2A1
   Evidence: PMID 11076394, 11076396, 14579113
   MetaNetX MNXR106222 Closed in the default model.

1367. MAR06184
   glutathionyl-leukotriene C4 [cytosol] + HCO3- [cytosol] + prostaglandin D2 [extracellular] -> glutathionyl-leukotriene C4 [extracellular] + HCO3- [extracellular] + prostaglandin D2 [cytosol]
   Genes: SLCO1B1
   Evidence: PMID 14579113, 11076396
   MetaNetX MNXR106175 Closed in the default model.

1368. MAR06187
   glutathionyl-leukotriene C4 [cytosol] + HCO3- [cytosol] + prostaglandin D3 [extracellular] -> glutathionyl-leukotriene C4 [extracellular] + HCO3- [extracellular] + prostaglandin D3 [cytosol]
   Genes: SLCO1B1
   Evidence: PMID 14579113, 11076396
   MetaNetX MNXR106178 Closed in the default model.

1369. MAR06267
   prostaglandin D3 [cytosol] -> prostaglandin D3 [extracellular]
   Genes: SLC22A10
   Evidence: PMID 12883891, 12856180, 11023036, 1554704, 18021224, 4553030, 793184, 8725559, 8781017, 12739169
   MetaNetX MNXR106246 Closed in the default model.

1370. MAR06188
   HCO3- [cytosol] + prostaglandin D3 [extracellular] + S-glutathionyl-2-4-dinitrobenzene [cytosol] -> HCO3- [extracellular] + prostaglandin D3 [cytosol] + S-glutathionyl-2-4-dinitrobenzene [extracellular]
   Genes: SLCO1B1
   Evidence: PMID 14579113, 11076396
   MetaNetX MNXR106179 Closed in the default model.

1371. MAR06189
   HCO3- [cytosol] + prostaglandin D3 [extracellular] + S-glutathionyl-ethacrynic acid [cytosol] -> HCO3- [extracellular] + prostaglandin D3 [cytosol] + S-glutathionyl-ethacrynic acid [extracellular]
   Genes: SLCO1B1
   Evidence: PMID 14579113, 11076396
   MetaNetX MNXR106180 Closed in the default model.

1372. MAR06232
   GSH [cytosol] + HCO3- [cytosol] + prostaglandin D3 [extracellular] -> GSH [extracellular] + HCO3- [extracellular] + prostaglandin D3 [cytosol]
   Genes: SLCO2A1
   Evidence: PMID 11076394, 11076396, 14579113
   MetaNetX MNXR106224 Closed in the default model.

1373. MAR06190
   glutathionyl-leukotriene C4 [cytosol] + HCO3- [cytosol] + prostaglandin E1 [extracellular] -> glutathionyl-leukotriene C4 [extracellular] + HCO3- [extracellular] + prostaglandin E1 [cytosol]
   Genes: SLCO1B1
   Evidence: PMID 14579113, 11076396
   MetaNetX MNXR106181 Closed in the default model.

1374. MAR08934
   ATP [cytosol] + H2O [cytosol] + prostaglandin E1 [cytosol] -> ADP [cytosol] + H+ [cytosol] + Pi [cytosol] + prostaglandin E1 [extracellular]
   Genes: ABCC4
   MetaNetX MNXR103200 Closed in the default model.

1375. MAR06191
   HCO3- [cytosol] + prostaglandin E1 [extracellular] + S-glutathionyl-2-4-dinitrobenzene [cytosol] -> HCO3- [extracellular] + prostaglandin E1 [cytosol] + S-glutathionyl-2-4-dinitrobenzene [extracellular]
   Genes: SLCO1B1
   Evidence: PMID 14579113, 11076396
   MetaNetX MNXR106182 Closed in the default model.

1376. MAR06192
   HCO3- [cytosol] + prostaglandin E1 [extracellular] + S-glutathionyl-ethacrynic acid [cytosol] -> HCO3- [extracellular] + prostaglandin E1 [cytosol] + S-glutathionyl-ethacrynic acid [extracellular]
   Genes: SLCO1B1
   Evidence: PMID 14579113, 11076396
   MetaNetX MNXR106183 Closed in the default model.

1377. MAR06233
   GSH [cytosol] + HCO3- [cytosol] + prostaglandin E1 [extracellular] -> GSH [extracellular] + HCO3- [extracellular] + prostaglandin E1 [cytosol]
   Genes: SLCO2A1
   Evidence: PMID 11076394, 11076396, 14579113
   MetaNetX MNXR106225 Closed in the default model.

1378. MAR06268
   prostaglandin E1 [extracellular] -> prostaglandin E1 [cytosol]
   Genes: SLCO2A1 or SLCO3A1
   Evidence: PMID 12883891, 12856180, 11023036, 1554704, 18021224, 4553030, 793184, 8725559, 8781017, 12739169
   Rhea 50981, 50980; MetaNetX MNXR106247 Closed in the default model.

1379. MAR08933
   HCO3- [cytosol] + prostaglandin E1 [extracellular] -> HCO3- [extracellular] + prostaglandin E1 [cytosol]
   Genes: SLCO2A1
   MetaNetX MNXR103199

1380. MAR06202
   glutathionyl-leukotriene C4 [cytosol] + HCO3- [cytosol] + prostaglandin F2beta [extracellular] -> glutathionyl-leukotriene C4 [extracellular] + HCO3- [extracellular] + prostaglandin F2beta [cytosol]
   Genes: SLCO1B1
   Evidence: PMID 14579113, 11076396
   MetaNetX MNXR106193 Closed in the default model.

1381. MAR06271
   prostaglandin F2beta [cytosol] -> prostaglandin F2beta [extracellular]
   Genes: SLC22A10
   Evidence: PMID 12883891, 12856180, 11023036, 1554704, 18021224, 4553030, 793184, 8725559, 8781017, 12739169
   MetaNetX MNXR106250 Closed in the default model.

1382. MAR06203
   HCO3- [cytosol] + prostaglandin F2beta [extracellular] + S-glutathionyl-2-4-dinitrobenzene [cytosol] -> HCO3- [extracellular] + prostaglandin F2beta [cytosol] + S-glutathionyl-2-4-dinitrobenzene [extracellular]
   Genes: SLCO1B1
   Evidence: PMID 14579113, 11076396
   MetaNetX MNXR106194 Closed in the default model.

1383. MAR06204
   HCO3- [cytosol] + prostaglandin F2beta [extracellular] + S-glutathionyl-ethacrynic acid [cytosol] -> HCO3- [extracellular] + prostaglandin F2beta [cytosol] + S-glutathionyl-ethacrynic acid [extracellular]
   Genes: SLCO1B1
   Evidence: PMID 14579113, 11076396
   MetaNetX MNXR106195 Closed in the default model.

1384. MAR06237
   GSH [cytosol] + HCO3- [cytosol] + prostaglandin F2beta [extracellular] -> GSH [extracellular] + HCO3- [extracellular] + prostaglandin F2beta [cytosol]
   Genes: SLCO2A1
   Evidence: PMID 11076394, 11076396, 14579113
   MetaNetX MNXR106229 Closed in the default model.

1385. MAR06205
   glutathionyl-leukotriene C4 [cytosol] + HCO3- [cytosol] + prostaglandin G2 [extracellular] -> glutathionyl-leukotriene C4 [extracellular] + HCO3- [extracellular] + prostaglandin G2 [cytosol]
   Genes: SLCO1B1
   Evidence: PMID 14579113, 11076396
   MetaNetX MNXR106196 Closed in the default model.

1386. MAR06272
   prostaglandin G2 [cytosol] -> prostaglandin G2 [extracellular]
   Genes: SLC22A10
   Evidence: PMID 12883891, 12856180, 11023036, 1554704, 18021224, 4553030, 793184, 8725559, 8781017, 12739169
   MetaNetX MNXR106251 Closed in the default model.

1387. MAR06206
   HCO3- [cytosol] + prostaglandin G2 [extracellular] + S-glutathionyl-2-4-dinitrobenzene [cytosol] -> HCO3- [extracellular] + prostaglandin G2 [cytosol] + S-glutathionyl-2-4-dinitrobenzene [extracellular]
   Genes: SLCO1B1
   Evidence: PMID 14579113, 11076396
   MetaNetX MNXR106197 Closed in the default model.

1388. MAR01306
   prostaglandin G2 [cytosol] -> prostaglandin G2 [endoplasmic reticulum] Closed in the default model.

1389. MAR06207
   HCO3- [cytosol] + prostaglandin G2 [extracellular] + S-glutathionyl-ethacrynic acid [cytosol] -> HCO3- [extracellular] + prostaglandin G2 [cytosol] + S-glutathionyl-ethacrynic acid [extracellular]
   Genes: SLCO1B1
   Evidence: PMID 14579113, 11076396
   MetaNetX MNXR106198 Closed in the default model.

1390. MAR06238
   GSH [cytosol] + HCO3- [cytosol] + prostaglandin G2 [extracellular] -> GSH [extracellular] + HCO3- [extracellular] + prostaglandin G2 [cytosol]
   Genes: SLCO2A1
   Evidence: PMID 11076394, 11076396, 14579113
   MetaNetX MNXR106230 Closed in the default model.

1391. MAR06208
   glutathionyl-leukotriene C4 [cytosol] + HCO3- [cytosol] + prostaglandin H2 [extracellular] -> glutathionyl-leukotriene C4 [extracellular] + HCO3- [extracellular] + prostaglandin H2 [cytosol]
   Genes: SLCO1B1
   Evidence: PMID 14579113, 11076396
   MetaNetX MNXR106199 Closed in the default model.

1392. MAR06273
   prostaglandin H2 [cytosol] -> prostaglandin H2 [extracellular]
   Genes: SLC22A10
   Evidence: PMID 12883891, 12856180, 11023036, 1554704, 18021224, 4553030, 793184, 8725559, 8781017, 12739169
   MetaNetX MNXR106252 Closed in the default model.

1393. MAR06209
   HCO3- [cytosol] + prostaglandin H2 [extracellular] + S-glutathionyl-2-4-dinitrobenzene [cytosol] -> HCO3- [extracellular] + prostaglandin H2 [cytosol] + S-glutathionyl-2-4-dinitrobenzene [extracellular]
   Genes: SLCO1B1
   Evidence: PMID 14579113, 11076396
   MetaNetX MNXR106200 Closed in the default model.

1394. MAR01311
   prostaglandin H2 [cytosol] -> prostaglandin H2 [endoplasmic reticulum] Closed in the default model.

1395. MAR06210
   HCO3- [cytosol] + prostaglandin H2 [extracellular] + S-glutathionyl-ethacrynic acid [cytosol] -> HCO3- [extracellular] + prostaglandin H2 [cytosol] + S-glutathionyl-ethacrynic acid [extracellular]
   Genes: SLCO1B1
   Evidence: PMID 14579113, 11076396
   MetaNetX MNXR106201 Closed in the default model.

1396. MAR06239
   GSH [cytosol] + HCO3- [cytosol] + prostaglandin H2 [extracellular] -> GSH [extracellular] + HCO3- [extracellular] + prostaglandin H2 [cytosol]
   Genes: SLCO2A1
   Evidence: PMID 11076394, 11076396, 14579113
   MetaNetX MNXR106231 Closed in the default model.

1397. MAR08936
   HCO3- [cytosol] + prostaglandin H2 [extracellular] -> HCO3- [extracellular] + prostaglandin H2 [cytosol]
   Genes: SLCO2A1
   MetaNetX MNXR103205 Closed in the default model.

1398. MAR06211
   glutathionyl-leukotriene C4 [cytosol] + HCO3- [cytosol] + prostaglandin I2 [extracellular] -> glutathionyl-leukotriene C4 [extracellular] + HCO3- [extracellular] + prostaglandin I2 [cytosol]
   Genes: SLCO1B1
   Evidence: PMID 14579113, 11076396
   MetaNetX MNXR106202 Closed in the default model.

1399. MAR06274
   prostaglandin I2 [cytosol] -> prostaglandin I2 [extracellular]
   Genes: SLC22A10
   Evidence: PMID 12883891, 12856180, 11023036, 1554704, 18021224, 4553030, 793184, 8725559, 8781017, 12739169
   MetaNetX MNXR103207 Closed in the default model.

1400. MAR06212
   HCO3- [cytosol] + prostaglandin I2 [extracellular] + S-glutathionyl-2-4-dinitrobenzene [cytosol] -> HCO3- [extracellular] + prostaglandin I2 [cytosol] + S-glutathionyl-2-4-dinitrobenzene [extracellular]
   Genes: SLCO1B1
   Evidence: PMID 14579113, 11076396
   MetaNetX MNXR106203 Closed in the default model.

1401. MAR01309
   prostaglandin I2 [cytosol] -> prostaglandin I2 [endoplasmic reticulum] Closed in the default model.

1402. Formation of Prostaglandin I2
   prostaglandin I2 -> 15-Keto-Prostaglandin F2A  (cytosol)
   Evidence: PMID 21962087 Closed in the default model.

1403. MAR06213
   HCO3- [cytosol] + prostaglandin I2 [extracellular] + S-glutathionyl-ethacrynic acid [cytosol] -> HCO3- [extracellular] + prostaglandin I2 [cytosol] + S-glutathionyl-ethacrynic acid [extracellular]
   Genes: SLCO1B1
   Evidence: PMID 14579113, 11076396
   MetaNetX MNXR106204 Closed in the default model.

1404. MAR06240
   GSH [cytosol] + HCO3- [cytosol] + prostaglandin I2 [extracellular] -> GSH [extracellular] + HCO3- [extracellular] + prostaglandin I2 [cytosol]
   Genes: SLCO2A1
   Evidence: PMID 11076394, 11076396, 14579113
   MetaNetX MNXR106232 Closed in the default model.

1405. MAR08937
   HCO3- [cytosol] + prostaglandin I2 [extracellular] -> HCO3- [extracellular] + prostaglandin I2 [cytosol]
   MetaNetX MNXR103206 Closed in the default model.

1406. Resistance-Nodulation-Cell Division (Rnd) Tcdb:2.A.60.1.14
   glutathionyl-leukotriene C4 [cytosol] + HCO3- [cytosol] + Chenodeoxycholate [extracellular] -> glutathionyl-leukotriene C4 [extracellular] + HCO3- [extracellular] + Chenodeoxycholate [cytosol]
   Genes: SLCO1A2
   Evidence: PMID 11076394, 11076396, 14579113
   MetaNetX MNXR106054 Closed in the default model.

1407. ATP-Binding Cassette (ABC) Tcdb:3.A.1.208.2
   ATP [cytosol] + H2O [cytosol] + Chenodeoxycholate [cytosol] -> ADP [cytosol] + H+ [cytosol] + Pi [cytosol] + Chenodeoxycholate [extracellular]
   Genes: ABCC2
   Evidence: PMID 14716480, 15209530, 15297262
   MetaNetX MNXR105414 Closed in the default model.

1408. Glycoside-Pentoside-Hexuronide (Gph):Cation Symporter Tcdb:2.A.28.1.1
   2 Na+ [extracellular] + Chenodeoxycholate [extracellular] -> 2 Na+ [cytosol] + Chenodeoxycholate [cytosol]
   Genes: SLC10A1
   Evidence: PMID 11076396, 11819755, 17404808, 6384004
   MetaNetX MNXR105478 Closed in the default model.

1409. Facilitated Diffusion
   Chenodeoxycholate [cytosol] -> Chenodeoxycholate [endoplasmic reticulum]
   Evidence: PMID 15975683
   MetaNetX MNXR105415 Closed in the default model.

1410. Formation of Sulfochenodeoxycholate
   PAPS + Chenodeoxycholate -> H+ + PAP + sulfochenodeoxycholate  (cytosol)
   Genes: SULT2A1
   Evidence: PMID 19131563, 16949895 Closed in the default model.

1411. Resistance-Nodulation-Cell Division (Rnd) Tcdb:2.A.60.1.14
   HCO3- [cytosol] + S-glutathionyl-2-4-dinitrobenzene [cytosol] + Chenodeoxycholate [extracellular] -> HCO3- [extracellular] + S-glutathionyl-2-4-dinitrobenzene [extracellular] + Chenodeoxycholate [cytosol]
   Genes: SLCO1A2
   Evidence: PMID 11076394, 11076396, 14579113
   MetaNetX MNXR106055 Closed in the default model.

1412. Resistance-Nodulation-Cell Division (Rnd) Tcdb:2.A.60.1.14
   HCO3- [cytosol] + S-glutathionyl-ethacrynic acid [cytosol] + Chenodeoxycholate [extracellular] -> HCO3- [extracellular] + S-glutathionyl-ethacrynic acid [extracellular] + Chenodeoxycholate [cytosol]
   Genes: SLCO1A2
   Evidence: PMID 11076394, 11076396, 14579113
   MetaNetX MNXR106056

1413. Resistance-Nodulation-Cell Division (Rnd) Tcdb:2.A.60.1.5
   glutathionyl-leukotriene C4 [cytosol] + HCO3- [cytosol] + 10-HETE [extracellular] -> 10-HETE [cytosol] + glutathionyl-leukotriene C4 [extracellular] + HCO3- [extracellular]
   Genes: SLCO1B1
   Evidence: PMID 11076396, 14579113
   MetaNetX MNXR106133 Closed in the default model.

1414. Transport of W-Hydroxyl Arachidonic Acid, Active Transport
   10-HETE [cytosol] + ATP [cytosol] + H2O [cytosol] -> ADP [cytosol] + H+ [cytosol] + Pi [cytosol] + 10-HETE [extracellular]
   Evidence: PMID 24653705, 9831619, 5555776, 23104810 Closed in the default model.

1415. Resistance-Nodulation-Cell Division (Rnd) Tcdb:2.A.60.1.5
   HCO3- [cytosol] + S-glutathionyl-2-4-dinitrobenzene [cytosol] + 10-HETE [extracellular] -> 10-HETE [cytosol] + HCO3- [extracellular] + S-glutathionyl-2-4-dinitrobenzene [extracellular]
   Genes: SLCO1B1
   Evidence: PMID 11076396, 14579113
   MetaNetX MNXR106134 Closed in the default model.

1416. Transport of W-Hydroxyl Arachidonic Acid, Diffusion
   10-HETE [cytosol] <-> 10-HETE [extracellular]

1417. Resistance-Nodulation-Cell Division (Rnd) Tcdb:2.A.60.1.5
   HCO3- [cytosol] + S-glutathionyl-ethacrynic acid [cytosol] + 10-HETE [extracellular] -> 10-HETE [cytosol] + HCO3- [extracellular] + S-glutathionyl-ethacrynic acid [extracellular]
   Genes: SLCO1B1
   Evidence: PMID 11076396, 14579113
   MetaNetX MNXR106135 Closed in the default model.

1418. Resistance-Nodulation-Cell Division (Rnd) Tcdb:2.A.60.1.2
   GSH [cytosol] + HCO3- [cytosol] + 10-HETE [extracellular] -> 10-HETE [cytosol] + GSH [extracellular] + HCO3- [extracellular]
   Genes: SLCO2A1
   Evidence: PMID 11076394, 11076396, 14579113
   MetaNetX MNXR106212 Closed in the default model.

1419. Organic Anion Transporter 5 Utilized Transport
   10-HETE [extracellular] -> 10-HETE [cytosol]
   Genes: SLC22A10
   Evidence: PMID 11023036, 12739169, 12856180, 12883891, 1554704, 18021224, 4553030, 793184, 8725559, 8781017
   MetaNetX MNXR106235 Closed in the default model.